Glycerophospholipid metabolism in Homo sapiens
Subsystem of HOP92 (SysBioChalmers/EnzymeConstrained_humanModels), a genome-scale metabolic model of Homo sapiens. It holds 81 reactions and 75 genes.

- ATP + glycerol -> ADP + H+ + sn-glycerol-3-phosphate in the mitochondria. HMR_0448 (EC 2.7.1.30), encoded by GK5. PMID 6316940.
- sn-glycerol-3-phosphate + acyl-CoA pool -> CoA + 1-acylglycerol-3P pool in the mitochondria. HMR_0579 (EC 2.3.1.15), encoded by GPAM or GPAT3 or GPAT4. PMID 12573444, 17170135, 17389595.
- 1-acylglycerol-3P pool + acyl-CoA pool -> CoA + phosphatidate-CL pool in the mitochondria. HMR_0580 (EC 2.3.1.51), encoded by ABHD5 or AGPAT4 or MBOAT2 or AGPAT5 or AGPAT3 or AGPAT2 or LCLAT1 or AGPAT1. PMID 16620771.
- CTP + H+ + phosphatidate-CL pool -> CDP-diacylglycerol-CL pool + PPi in the mitochondria. HMR_0581 (EC 2.7.7.41), encoded by CDS2 or CDS1. PMID 1330695, 9115637.
- CDP-diacylglycerol-CL pool + sn-glycerol-3-phosphate -> CMP + H+ + PGP-CL pool in the mitochondria. CDP-Diacylglycerol-Glycerol-3-Phosphate 3-Phosphatidyltransferase (EC 2.7.8.5), encoded by PGS1. PMID 10799718, 12531542, 566612.
- H2O + PGP-CL pool -> PG-CL pool + Pi in the mitochondria. HMR_0584 (EC 3.1.3.27), no gene assigned. PMID 10799718, 12531542, 566612.
- CDP-diacylglycerol-CL pool + PG-CL pool -> CL pool + CMP + H+ in the mitochondria. CDP-Diacylglycerol:Phosphatidylglycerol 3-Phosphatidyltransferase (EC 2.7.8.-), encoded by CRLS1. PMID 10799718, 12531542, 1550861, 566612, 7833797.
- ATP + glycerol -> ADP + H+ + sn-glycerol-3-phosphate in the cytosol. HMR_0450 (EC 2.7.1.30), encoded by GK5. PMID 15845384, 6316940.
- sn-glycerol-3-phosphate [cytosol] + ubiquinone [mitochondria] -> DHAP [cytosol] + ubiquinol [mitochondria]. HMR_0483 (EC 1.1.5.3), encoded by GPD2. PMID 11955283, 2115809, 2923620, 3338458, 340460, 8401296, 8549872, 8579375, 9171333, 9244403, 9559543.
- DHAP + H+ + NADH -> NAD+ + sn-glycerol-3-phosphate in the cytosol. HMR_0479 (EC 1.1.1.8), encoded by GPD1L. PMID 17045662, 7772607.
- FAD + sn-glycerol-3-phosphate -> DHAP + FADH2 in the cytosol. HMR_0482 (EC 1.1.5.3), encoded by GPD2.
- sn-glycerol-3-phosphate + CDP-diacylglycerol-CL pool -> CMP + H+ + PGP-CL pool in the cytosol. Phosphatidyl-CMP: Glycerophosphate Phosphatidyltransferase (EC 2.7.8.11), encoded by PGS1. PMID 10799718.
- H2O + PGP-CL pool -> Pi + PG-CL pool in the cytosol. Phosphatidylglycerol Phosphate Phosphatase (Homo Sapiens) (EC 3.1.3.27), encoded by PTPMT1. PMID 10799718.
- PG-CL pool + CDP-diacylglycerol-CL pool -> CL pool + CMP + H+ in the cytosol. Cardiolipin Synthase (Homo Sapiens) (EC 2.3.1.21), encoded by CRLS1. PMID 10799718.
- DHAP + H+ + NADH -> NAD+ + sn-glycerol-3-phosphate in the peroxisome. HMR_0481 (EC 1.1.1.8), encoded by GPD1L. PMID 17045662, 7772607.
- 1-acylglycerol-3P pool + acyl-CoA pool -> CoA + phosphatidate-LD-PC pool in the cytosol. HMR_0589 (EC 2.3.1.51), encoded by ABHD5 or AGPAT4 or MBOAT2 or AGPAT5 or AGPAT3 or AGPAT2 or LCLAT1 or AGPAT1. PMID 16620771.
- H2O + phosphatidate-LD-PC pool -> 1,2-diacylglycerol-LD-PC pool + Pi in the cytosol. Phosphatidate Phosphatase (EC 3.1.3.4), encoded by PLPP1 or LPIN2 or PLPPR2 or PLPPR3 or LPIN3 or LPIN1 or PLPP2 or PLPP5 or PLPP3 or PLPP4. PMID 8403799, 9370313.
- 1,2-diacylglycerol-LD-PC pool + CDP-choline -> CMP + H+ + PC-LD pool in the cytosol. Diacylglycerol Cholinephosphotransferase (EC 2.7.8.2), encoded by CHPT1 or CEPT1. PMID 3029085, 6295501.
- PC-LD pool + serine -> choline + PS-LD pool in the cytosol. HMR_0623 (EC 2.7.8.29), encoded by PTDSS1. PMID 10718344, 10600531.
- ATP + choline -> ADP + H+ + phosphocholine in the cytosol. HMR_0636 (EC 2.7.1.32), encoded by CHKB or CHKA. PMID 11964179, 1618328, 199433, 9370318.
- CTP + H+ + phosphocholine -> CDP-choline + PPi in the cytosol. HMR_0638 (EC 2.7.7.15), encoded by PCYT1A. PMID 10480912, 2557076, 8385107, 9593753.
- 1,2-diacylglycerol-bile-PC pool + CDP-choline -> bile-PC pool + CMP + H+ in the cytosol. HMR_0468 (EC 2.7.8.2), encoded by CHPT1 or CEPT1. PMID 3029085, 6295501.
- H+ + PS-LD pool -> CO2 + PE-LD pool in the cytosol. HMR_0627 (EC 4.1.1.65), encoded by PISD.
- PE-LD pool + serine -> ethanolamine + PS-LD pool in the cytosol. HMR_0622 (EC 2.7.8.29), encoded by PTDSS2. PMID 15052332.
- ATP + ethanolamine -> ADP + ethanolamine-phosphate + H+ in the cytosol. HMR_0648 (EC 2.7.1.82), encoded by CHKB or CHKA or ETNK1 or ETNK2. PMID 216713, 9370318.
- CTP + ethanolamine-phosphate + H+ -> CDP-ethanolamine + PPi in the cytosol. HMR_0651 (EC 2.7.7.14), encoded by PCYT2. PMID 8385107.
- 1,2-diacylglycerol-LD-PE pool + CDP-ethanolamine -> CMP + H+ + PE-LD pool in the cytosol. Ethanolaminephosphotransferase (EC 2.7.8.1), encoded by CEPT1 or SELENOI. PMID 17132865.
- H2O + PE-LD pool -> ethanolamine + H+ + phosphatidate-LD-PE pool in the cytosol. Phospholipase D (EC 3.1.4.4), encoded by PLD1 or PLD3 or PLD2. PMID 1869526.
- H2O + phosphatidate-LD-PE pool -> 1,2-diacylglycerol-LD-PE pool + Pi in the cytosol. Phosphatidate Phosphatase (EC 3.1.3.4), encoded by PLPP1 or LPIN2 or PLPPR2 or PLPPR3 or LPIN3 or LPIN1 or PLPP2 or PLPP5 or PLPP3 or PLPP4. PMID 8403799, 9370313.
- H2O + PE-LD pool -> 1-acyl-PE pool + H+ + fatty acid pool in the cytosol. HMR_0643 (EC 3.1.1.4), encoded by PLA2G4C or PLA2G12A or JMJD7-PLA2G4B or PLAAT3 or PLA2G6 or PLA2G4B.
- 1-acyl-PE pool + acyl-CoA pool -> CoA + PE-LD pool in the cytosol. HMR_0644 (EC 2.3.1.23), encoded by LPCAT3 or LPCAT1 or LPCAT4.
- PE-LD pool + SAM -> H+ + PE-NME-LD pool + SAH in the cytosol. S-Adenosyl-L-Methionine:Phosphatidylethanolamine N-Methyltransferase (EC 2.1.1.17), encoded by PEMT.
- PE-NME-LD pool + SAM -> H+ + PPE-NME2-LD pool + SAH in the cytosol. S-Adenosyl-L-Methionine:Phosphatidyl-N-Methylethanolamine N-Methyltransferase (EC 2.1.1.17), encoded by PEMT. PMID 12431977.
- PPE-NME2-LD pool + SAM -> H+ + PC-LD pool + SAH in the cytosol. S-Adenosyl-L-Methionine:Phosphatidyl-N-Dimethylethanolamine N-Methyltransferase (EC 2.1.1.17), encoded by PEMT. PMID 12431977.
- H2O + PC-LD pool -> choline + H+ + phosphatidate-LD-PC pool in the cytosol. Phospholipase D (EC 3.1.4.4), encoded by PLD1 or PLD3 or PLD2 or PLD6. PMID 10425394, 10818442, 1869526.
- H2O + PC-LD pool -> 2-lysolecithin pool + H+ + fatty acid pool in the cytosol. HMR_0630 (EC 3.1.1.4), encoded by PLA2G4C or PLA2G12A or JMJD7-PLA2G4B or PLAAT3 or PLA2G6 or PLA2G4B. PMID 11275266, 14744027, 7356635.
- 2-lysolecithin pool + acyl-CoA pool -> CoA + PC-LD pool in the cytosol. HMR_0632 (EC 2.3.1.23), encoded by LPCAT3 or LPCAT1 or LPCAT4.
- cholesterol + PC-LD pool -> 2-lysolecithin pool + cholesterol-ester pool in the cytosol. Phosphatidylcholine:Sterol O-Acyltransferase (EC 2.3.1.43), encoded by LCAT. PMID 4335615, 4340992, 9829992.
- 2-lysolecithin pool + H2O -> H+ + sn-glycerol-3-PC + fatty acid pool in the cytosol. HMR_0633 (EC 3.1.1.5), encoded by LYPLA2 or PNPLA6 or PLA2G15 or LYPLA1 or PNPLA8 or CLCF1.
- H2O + sn-glycerol-3-PC -> choline + H+ + sn-glycerol-3-phosphate in the cytosol. HMR_0635 (EC 3.1.4.2), encoded by GPCPD1.
- H2O + sn-glycerol-3-PC -> choline + H+ + Glycerol 2-Phosphate in the cytosol. Glycerophosphocholine Phosphodiesterase (EC 3.1.4.2), encoded by GPCPD1. PMID 182119, 3829393.
- alkyl-glycerone-3-phosphate + 2 H+ + NADPH + fatty acid pool -> 2-acyl-1-alkyl-sn-glycero-3-phosphate + H2O + NADP+ in the cytosol. HMR_7597, no gene assigned.
- 1-acyl-PE pool + H2O -> H+ + sn-glycerol-3-PE + fatty acid pool in the cytosol. HMR_0645 (EC 3.1.1.5), encoded by LYPLA2 or PNPLA6 or PLA2G15 or LYPLA1 or PNPLA8 or CLCF1.
- H2O + sn-glycerol-3-PE -> ethanolamine + H+ + sn-glycerol-3-phosphate in the cytosol. HMR_0646 (EC 3.1.4.2), encoded by GPCPD1.
- 1,2-diacylglycerol-LD-PS pool + CDP-ethanolamine -> CMP + H+ + PE-PS-LD pool in the cytosol. HMR_0615 (EC 2.7.8.1), encoded by CEPT1 or SELENOI. PMID 17132865.
- CO2 + PE-PS-LD pool -> H+ + PS-LD pool in the cytosol. HMR_0616 (EC 4.1.1.65), encoded by PISD. PMID 15052332, 6859873, 9211308.
- H2O + PS-LD pool -> H+ + phosphatidate-LD-PS pool + serine in the cytosol. HMR_0660 (EC 3.1.4.4), encoded by PLD1 or PLD3 or PLD2. PMID 11182251.
- H2O + phosphatidate-LD-PS pool -> 1,2-diacylglycerol-LD-PS pool + Pi in the cytosol. HMR_0599 (EC 3.1.3.4), encoded by PLPP1 or LPIN2 or PLPPR2 or PLPPR3 or LPIN3 or LPIN1 or PLPP2 or PLPP5 or PLPP3 or PLPP4. PMID 8403799, 9370313.
- ethanolamine-phosphate + SAM -> H+ + N-methylethanolamine-phosphate + SAH in the cytosol. HMR_4627 (EC 2.1.1.103), encoded by CYP27A1. PMID 2403362.
- N-methylethanolamine-phosphate + SAM -> 2 H+ + phosphodimethylethanolamine + SAH in the cytosol. HMR_4838 (EC 2.1.1.103), encoded by CYP27A1. PMID 2403362.
- phosphodimethylethanolamine + SAM -> phosphocholine + SAH in the cytosol. HMR_4839 (EC 2.1.1.103), encoded by CYP27A1. PMID 2403362.
- 1-acylglycerol-3P pool + acyl-CoA pool -> CoA + phosphatidate-LD-PE pool in the cytosol. HMR_0590 (EC 2.3.1.51), encoded by ABHD5 or AGPAT4 or MBOAT2 or AGPAT5 or AGPAT3 or AGPAT2 or LCLAT1 or AGPAT1. PMID 16620771.
- 1-acylglycerol-3P pool + acyl-CoA pool -> CoA + phosphatidate-LD-PS pool in the cytosol. HMR_0591 (EC 2.3.1.51), encoded by ABHD5 or AGPAT4 or MBOAT2 or AGPAT5 or AGPAT3 or AGPAT2 or LCLAT1 or AGPAT1. PMID 16620771.
- 1-acylglycerol-3P pool + acyl-CoA pool -> CoA + phosphatidate-LD-PI pool in the cytosol. HMR_0592 (EC 2.3.1.51), encoded by ABHD5 or AGPAT4 or MBOAT2 or AGPAT5 or AGPAT3 or AGPAT2 or LCLAT1 or AGPAT1. PMID 16620771.
- H2O + phosphatidate-LD-PI pool -> 1,2-diacylglycerol-LD-PI pool + Pi in the cytosol. HMR_0600 (EC 3.1.3.4), encoded by PLPP1 or LPIN2 or PLPPR2 or PLPPR3 or LPIN3 or LPIN1 or PLPP2 or PLPP5 or PLPP3 or PLPP4. PMID 8403799, 9370313.
- CDP-diacylglycerol-LD-PI pool + PPi <-> CTP + H+ + phosphatidate-LD-PI pool in the cytosol. HMR_0607 (EC 2.7.7.41), encoded by CDS2 or CDS1. PMID 1330695, 9370329.
- CTP + H+ + phosphatidate-LD-PI pool -> CDP-diacylglycerol-LD-PI pool + PPi in the cytosol. Phosphatidate Cytidylyltransferase (EC 2.7.7.41), encoded by CDS2 or CDS1.
- CDP-diacylglycerol-LD-PI pool + inositol -> CMP + H+ + PI pool in the cytosol. HMR_0610 (EC 2.7.8.11), encoded by CDIPT. PMID 9370331.
- 1-acylglycerol-3P pool + acyl-CoA pool -> CoA + phosphatidate-LD-SM pool in the cytosol. 1-Acylglycerol-3-Phosphate O-Acyltransferase (EC 2.3.1.51), encoded by ABHD5 or AGPAT4 or MBOAT2 or AGPAT5 or AGPAT3 or AGPAT2 or LCLAT1 or AGPAT1. PMID 16620771.
- H2O + phosphatidate-LD-SM pool -> 1,2-diacylglycerol-LD-SM pool + Pi in the cytosol. Phosphatidate Phosphatase (EC 3.1.3.4), encoded by PLPP1 or LPIN2 or PLPPR2 or PLPPR3 or LPIN3 or LPIN1 or PLPP2 or PLPP5 or PLPP3 or PLPP4. PMID 8403799, 9370313.
- 1-acylglycerol-3P-bile-PC pool + acyl-CoA-bile-PC pool -> CoA + phosphatidate-bile-PC pool in the cytosol. HMR_0594 (EC 2.3.1.51), encoded by ABHD5 or AGPAT4 or MBOAT2 or AGPAT5 or AGPAT3 or AGPAT2 or LCLAT1 or AGPAT1. PMID 16620771.
- H2O + phosphatidate-bile-PC pool -> 1,2-diacylglycerol-bile-PC pool + Pi in the cytosol. HMR_0602 (EC 3.1.3.4), encoded by PLPP1 or LPIN2 or PLPPR2 or PLPPR3 or LPIN3 or LPIN1 or PLPP2 or PLPP5 or PLPP3 or PLPP4. PMID 15258914, 17463059.
- CDP-diacylglycerol-LD-PI pool + inositol -> CMP + H+ + PI pool in the endoplasmic reticulum. HMR_0613 (EC 2.7.8.11), encoded by CDIPT. PMID 9370331.
- acetylcholine + H2O -> acetate + choline + H+ in the cytosol. Acetylcholinesterase (EC 3.1.1.7, 3.1.1.8), encoded by BCHE.
- NADP+ + 1-acylglycerol-3P pool <-> acylglycerone-phosphate + H+ + NADPH in the cytosol. HMR_7591 (EC 1.1.1.2), encoded by AKR1A1. PMID 7669785.
- acylglycerone-phosphate + Hydroxy Alkyl Chain -> alkyl-glycerone-3-phosphate + H+ + fatty acid pool in the peroxisome. HMR_7594 (EC 2.5.1.26), encoded by AGPS.
- ATP + glycerone -> ADP + DHAP + H+ in the extracellular. ATP:Glycerone Phosphotransferase (EC 2.7.1.29), encoded by TKFC.
- acetylcholine + H2O -> acetate + choline + H+ in the extracellular. HMR_8421 (EC 3.1.1.7, 3.1.1.8), encoded by BCHE.
- H2O + PC-LD pool -> choline + H+ + phosphatidate-LD-PC pool in the Golgi apparatus. HMR_8523 (EC 3.1.4.4), encoded by PLD1 or PLD3 or PLD2.
- CTP + H+ + phosphatidate-LD-PI pool -> PPi + CDP-diacylglycerol-LD-PI pool in the mitochondria. Phosphatidate Cytidylyltransferase (EC 2.7.7.41), encoded by CDS2 or CDS1.
- 1,2-diacylglycerol-LD-TAG pool + ATP <-> ADP + H+ + phosphatidate-LD-TAG pool in the nucleus. Diacylglycerol Phosphate Kinase (Homo Sapiens) (EC 2.7.1.107), encoded by DGKZ or DGKI.
- PE-LD pool + 3 SAM -> 3 H+ + PC-LD pool + 3 SAH in the endoplasmic reticulum. Phosphatidylethanolamine N-Methyltransferase (EC 2.1.1.17), encoded by PEMT. PMID 9989271.
- H2O + PC-LD pool -> choline + H+ + phosphatidate-LD-PC pool in the endoplasmic reticulum. HMR_8525 (EC 3.1.4.4), encoded by PLD1 or PLD3 or PLD2.
- H+ + PS-LD pool -> CO2 + PE-LD pool in the mitochondria. Phosphatidylserine Decarboxylase (EC 4.1.1.65), encoded by PISD. PMID 15052331, 9370338.
- PE-LD pool + 3 SAM -> 3 H+ + 3 SAH + PC-LD pool in the mitochondria. Phosphatidylethanolamine N-Methyltransferase (EC 2.1.1.17), encoded by PEMT. PMID 9989271.
- H2O + PC-LD pool -> choline + H+ + phosphatidate-LD-PC pool in the mitochondria. Choline Phosphatase (EC 3.1.4.4), encoded by PLD1. PMID 11481335, 8530346.
- alkyl-glycerone-3-phosphate + H+ + NADPH -> NADP+ + 1-Alkyl-Sn-Glycerol 3-Phosphate in the cytosol. Alcohol Dehydrogenase (NADP+) (EC 1.1.1.2), encoded by AKR1A1. PMID 3615425.
- 2-acetyl-1-alkyl-sn-glycero-3-phosphocholine + H2O -> 1-organyl-2-lyso-sn-glycero-3-phosphocholine + acetate + H+ in the cytosol. HMR_7611 (EC 3.1.1.47), encoded by PAFAH1B1 or PAFAH1B3 or PAFAH2 or PAFAH1B2.
- 1-organyl-2-lyso-sn-glycero-3-phosphocholine + acetyl-CoA -> 2-acetyl-1-alkyl-sn-glycero-3-phosphocholine + CoA in the cytosol. HMR_7613 (EC 2.3.1.67), encoded by LPCAT1.
- 2-acetyl-1-alkyl-sn-glycero-3-phosphocholine + H2O -> 1-alkyl-2-lysoglycerol-3-phosphocholine + acetate + H+ in the cytosol. HMR_8518 (EC 3.1.1.47), encoded by PAFAH1B1 or PAFAH1B3 or PAFAH2 or PAFAH1B2.
- 1-alkyl-2-lysoglycerol-3-phosphocholine + acetyl-CoA -> 2-acetyl-1-alkyl-sn-glycero-3-phosphocholine + CoA in the cytosol. HMR_8521, encoded by LPCAT1 or LPCAT4.